2-Oxocarboxylic acid metabolism - Campylobacter lari RM16712
KEGG pathway clm01210
Organism: Campylobacter lari RM16712 (Prokaryotes > Bacteria > Campylobacterota > Campylobacter)
Genes are placed on KEGG's reference pathway by orthology. The organism may not use every step.
Class: Pathway map

Valine/isoleucine biosynthesis, pyruvate => valine / 2-oxobutanoate => isoleucine (module M00019, complete in this genome):
(1) Pyruvate => (S)-2-Acetolactate. (S)-2-Acetolactate + CO2 <=> 2 Pyruvate (R00226, EC 2.2.1.6). Catalysed by acetolactate synthase I/II/III large subunit: ilvI (UPTC16712_0831); acetolactate synthase I/III small subunit: ilvH (UPTC16712_0830).
(2) (S)-2-Acetolactate <=> 3-Hydroxy-3-methyl-2-oxobutanoic acid (R05071, EC 1.1.1.86). Catalysed by ketol-acid reductoisomerase: ilvC (UPTC16712_0947).
(3) 3-Hydroxy-3-methyl-2-oxobutanoic acid => (R)-2,3-Dihydroxy-3-methylbutanoate. (R)-2,3-Dihydroxy-3-methylbutanoate + NADP+ <=> 3-Hydroxy-3-methyl-2-oxobutanoic acid + NADPH + H+ (R04440, EC 1.1.1.86). Catalysed by ketol-acid reductoisomerase: ilvC.
Alternative to steps 2-3: (S)-2-Acetolactate => (R)-2,3-Dihydroxy-3-methylbutanoate. (R)-2,3-Dihydroxy-3-methylbutanoate + NADP+ <=> (S)-2-Acetolactate + NADPH + H+ (R04439, EC 1.1.1.86). Catalysed by ketol-acid reductoisomerase: ilvC.
(4) (R)-2,3-Dihydroxy-3-methylbutanoate => 3-Methyl-2-oxobutanoic acid. (R)-2,3-Dihydroxy-3-methylbutanoate <=> 3-Methyl-2-oxobutanoic acid + H2O (R04441, EC 4.2.1.9). Catalysed by dihydroxy-acid dehydratase: ilvD (UPTC16712_1544).
(5) 3-Methyl-2-oxobutanoic acid <=> L-Valine. L-Valine + 2-Oxoglutarate <=> 3-Methyl-2-oxobutanoic acid + L-Glutamate (R01214, EC 2.6.1.42). Catalysed by branched-chain amino acid aminotransferase: ilvE (UPTC16712_1396).
(6) New starting compound: 2-Oxobutanoate => (S)-2-Aceto-2-hydroxybutanoate. Pyruvate + 2-Oxobutanoate <=> (S)-2-Aceto-2-hydroxybutanoate + CO2 (R08648, EC 2.2.1.6). Catalysed by acetolactate synthase I/II/III large subunit: ilvI; acetolactate synthase I/III small subunit: ilvH.
(7) (S)-2-Aceto-2-hydroxybutanoate <=> (R)-3-Hydroxy-3-methyl-2-oxopentanoate (R05069, EC 1.1.1.86). Catalysed by ketol-acid reductoisomerase: ilvC.
(8) (R)-3-Hydroxy-3-methyl-2-oxopentanoate => (R)-2,3-Dihydroxy-3-methylpentanoate. (R)-2,3-Dihydroxy-3-methylpentanoate + NADP+ <=> (R)-3-Hydroxy-3-methyl-2-oxopentanoate + NADPH + H+ (R05068, EC 1.1.1.86). Catalysed by ketol-acid reductoisomerase: ilvC.
(9) (R)-2,3-Dihydroxy-3-methylpentanoate => (S)-3-Methyl-2-oxopentanoic acid. (R)-2,3-Dihydroxy-3-methylpentanoate <=> (S)-3-Methyl-2-oxopentanoic acid + H2O (R05070, EC 4.2.1.9). Catalysed by dihydroxy-acid dehydratase: ilvD.
(10) (S)-3-Methyl-2-oxopentanoic acid <=> L-Isoleucine. L-Isoleucine + 2-Oxoglutarate <=> (S)-3-Methyl-2-oxopentanoic acid + L-Glutamate (R02199, EC 2.6.1.42). Catalysed by branched-chain amino acid aminotransferase: ilvE.

Further reactions:
3-Methyl-2-oxobutanoic acid + Acetyl-CoA => alpha-Isopropylmalate. alpha-Isopropylmalate + CoA <=> Acetyl-CoA + 3-Methyl-2-oxobutanoic acid + H2O (R01213, EC 2.3.3.13). Catalysed by 2-isopropylmalate synthase: UPTC16712_0786.
L-Aspartate => 4-Phospho-L-aspartate. ATP + L-Aspartate <=> ADP + 4-Phospho-L-aspartate (R00480, EC 2.7.2.4). Catalysed by aspartate kinase: lysC (UPTC16712_0680).
4-Phospho-L-aspartate => L-Aspartate 4-semialdehyde. L-Aspartate 4-semialdehyde + Orthophosphate + NADP+ <=> 4-Phospho-L-aspartate + NADPH + H+ (R02291, EC 1.2.1.11). Catalysed by aspartate-semialdehyde dehydrogenase: asd (UPTC16712_0531).
Links 2-Oxoglutarate + L-Phenylalanine and L-Glutamate + Phenylpyruvate. L-Phenylalanine + 2-Oxoglutarate <=> Phenylpyruvate + L-Glutamate (R00694, EC 2.6.1.1). Catalysed by aspartate aminotransferase: aspB (UPTC16712_0589).
Links 2-Oxoglutarate + L-Tyrosine and L-Glutamate + 3-(4-Hydroxyphenyl)pyruvate. L-Tyrosine + 2-Oxoglutarate <=> 3-(4-Hydroxyphenyl)pyruvate + L-Glutamate (R00734, EC 2.6.1.1). Catalysed by aspartate aminotransferase: aspB.
2-Oxoglutarate => Succinyl-CoA. 2 Reduced ferredoxin + Succinyl-CoA + CO2 + 2 H+ <=> 2 Oxidized ferredoxin + 2-Oxoglutarate + CoA (R01197, EC 1.2.7.11, 1.2.7.3). Catalysed by 2-oxoglutarate/2-oxoacid ferredoxin oxidoreductase subunit alpha: oorA (UPTC16712_0834); 2-oxoglutarate/2-oxoacid ferredoxin oxidoreductase subunit beta: oorB (UPTC16712_0833); 2-oxoglutarate ferredoxin oxidoreductase subunit delta: oorD (UPTC16712_0835); 2-oxoglutarate ferredoxin oxidoreductase subunit gamma: oorC (UPTC16712_0832).
Pyruvate => Acetyl-CoA. 2 Reduced ferredoxin + Acetyl-CoA + CO2 + 2 H+ <=> 2 Oxidized ferredoxin + Pyruvate + CoA (R01196, EC 1.2.7.1, 1.2.7.11). Catalysed by 2-oxoglutarate/2-oxoacid ferredoxin oxidoreductase subunit alpha: oorA; 2-oxoglutarate/2-oxoacid ferredoxin oxidoreductase subunit beta: oorB; pyruvate-ferredoxin/flavodoxin oxidoreductase: por (UPTC16712_0385).
Pyruvate => Acetyl-CoA. Pyruvate + CoA + Oxidized flavodoxin <=> Acetyl-CoA + CO2 + Reduced flavodoxin (R10866, EC 1.2.8.1). Catalysed by pyruvate-ferredoxin/flavodoxin oxidoreductase: por.
2-Oxobutanoate <=> (S)-2-Aminobutanoate. (S)-2-Aminobutanoate + 2-Oxoglutarate <=> 2-Oxobutanoate + L-Glutamate (R10991, EC 2.6.1.42). Catalysed by branched-chain amino acid aminotransferase: ilvE.
Oxaloacetate <=> L-Aspartate. L-Aspartate + 2-Oxoglutarate <=> Oxaloacetate + L-Glutamate (R00355, EC 2.6.1.1). Catalysed by aspartate aminotransferase: aspB.
4-Methyl-2-oxopentanoate <=> L-Leucine. L-Leucine + 2-Oxoglutarate <=> 4-Methyl-2-oxopentanoate + L-Glutamate (R01090, EC 2.6.1.42). Catalysed by branched-chain amino acid aminotransferase: ilvE.
Links 2-Oxo-5-methylthiopentanoic acid and Homomethionine. 2-Oxo-5-methylthiopentanoic acid + L-Amino acid <=> Homomethionine + 2-Oxo acid (R08622, EC 2.6.1.-). Catalysed by branched-chain amino acid aminotransferase: ilvE.
Links 2-Oxo-6-methylthiohexanoic acid and Dihomomethionine. 2-Oxo-6-methylthiohexanoic acid + L-Amino acid <=> Dihomomethionine + 2-Oxo acid (R08626, EC 2.6.1.-). Catalysed by branched-chain amino acid aminotransferase: ilvE.

Modules complete in this genome:
Valine/isoleucine biosynthesis, pyruvate => valine / 2-oxobutanoate => isoleucine (M00019)
Pyruvate oxidation, pyruvate => acetyl-CoA (M00307)
